Porphyrin and chlorophyll metabolism in Streptococcus gallolyticus
Subsystem of 315405.105 (emmamglass/ProbioticsAndWomensHealth), a genome-scale metabolic model of Streptococcus gallolyticus. It holds 13 reactions and 16 genes.
The model file names no subsystems; reactions are grouped by the subsystem or pathway that their identifiers have in BiGG, VMH, KEGG or MetaCyc, so a group may be only a fragment of its pathway.
The model names genes by KEGG entries, such as kal:KALB_1452. These are probably homologs, not this organism's own genes.

reaction | equation | compartment | EC | gene rule | PMID
Anaerobic Cobalt Chelatase | Co2+ + Sirohydrochlorin <=> Cobalt-precorrin 2 + 2 H+ | cytosol | 4.99.1.3 | kal:KALB_1452 or lgo:JCM16774_2166 | -
S-Adenosyl-L-Methionine:Cobalt-Precorrin-5B (C1)-Methyltransferase | Cobalt-precorrin 5B + S-Adenosyl-L-methionine <=> Cobalt-precorrin 6 + S-Adenosyl-homocysteine + H+ | cytosol | 2.1.1.195 | fpr:FP2_02770 or fpa:FPR_29210 or fpra:CG447_11805 or pth:PTH_0951 | -
S-adenosyl-L-methionine:precorrin-4 C11 methyltransferase | Precorrin 4 + S-Adenosyl-L-methionine <=> Precorrin 5 + S-Adenosyl-homocysteine + H+ | cytosol | 2.1.1.133 | thet:F1847_05495 | -
Precorrin-4 C11-Methyltransferase | Cobalt-precorrin 4 + S-Adenosyl-L-methionine <=> Cobalt-precorrin 5 + S-Adenosyl-homocysteine | cytosol | 2.1.1.133 | thet:F1847_05495 | -
(S)-4-Amino-5-oxopentanoate 4,5-aminomutase | L-Glutamate1-semialdehyde <=> 5-Aminolevulinate | cytosol | 5.4.3.8 | nfa:NFA_14400 | -
Uroporphyrinogen Iii Decarboxylase | UroporphyrinogenIII + 4 H+ => 4 CO2 + CoproporphyrinogenIII | cytosol | 4.1.1.37 | sig:N596_08835 | -
Coproporphyrinogen-Iii:S-Adenosyl-L-Methionine Oxidoreductase(Decarboxylating) | 2 S-Adenosyl-L-methionine + CoproporphyrinogenIII <=> 2 L-Methionine + ProtoporphyrinogenIX + 2 5'-Deoxyadenosine + 2 CO2 | cytosol | 1.3.98.3, 1.3.99.22 | bwh:A9C19_05950 | -
RXN-10642 | UroporphyrinogenI + 4 H+ => CoproporphyrinogenI + 4 CO2 | cytosol | 4.1.1.37 | sig:N596_08835 | -
adenosylcobyric acid synthase (glutamine-hydrolysing) | Adenosyl cobyrinate diamide + 4 H2O + 4 ATP + 4 L-Glutamine <=> Adenosylcobyric acid + 4 ADP + 4 Phosphate + 4 L-Glutamate + 4 H+ | cytosol | 6.3.5.10 | mwo:MWSIV6_1163 | -
precorrin-8X methylmutase | Cobalt-precorrin 8 <=> Cobyrinate + H+ | cytosol | 5.4.1.2, 5.4.99.60 | mic:Mic7113_1764 | -
Precorrin 8X 11,12-methylmutase | Precorrin 8 + 3 H+ <=> Hydrogenobyrinate | cytosol | 5.4.1.2, 5.4.99.61 | mic:Mic7113_1764 | -
CobT | Dimethylbenzimidazole + Nicotinate ribonucleotide <=> H+ + Niacin + alpha-Ribazole 5'-phosphate | cytosol | 2.4.2.21 | bpl:BURPS1106A_1037 or bpsa:BBU_1201 | -
alpha-ribazole 5-phosphate phosphatase | alpha-Ribazole 5'-phosphate + H2O => alpha-Ribazole + Phosphate | cytosol | 3.1.3.73 | toc:Toce_1419 or bpro:PMF13cell1_03450 | -